Cardiolipin Biosynthesis CL(i-12:0/20:0/25:0/25:0) (SMP0246130)

Organism: Homo sapiens
Category: Metabolite Pathway / Metabolic

Summary
Cardiolipin (CL) is an important component of the inner mitochondrial membrane where it constitutes about 20% of the total lipid composition. It is essential for the optimal function of numerous enzymes that are involved in mitochondrial energy metabolism (Wikipedia). Cardiolipin biosynthesis occurs mainly in the mitochondria, but there also exists an alternative synthesis route for CDP-diacylglycerol that takes place in the endoplasmic reticulum. This second route may supplement this pathway. All membrane-localized enzymes are coloured dark green in the image. First, dihydroxyacetone phosphate (or glycerone phosphate) from glycolysis is used by the cytosolic enzyme glycerol-3-phosphate dehydrogenase [NAD(+)] to synthesize sn-glycerol 3-phosphate. Second, the mitochondrial outer membrane enzyme glycerol-3-phosphate acyltransferase esterifies an acyl-group to the sn-1 position of sn-glycerol 3-phosphate to form 1-acyl-sn-glycerol 3-phosphate (lysophosphatidic acid or LPA). Third, the enzyme 1-acyl-sn-glycerol-3-phosphate acyltransferase converts LPA into phosphatidic acid (PA or 1,2-diacyl-sn-glycerol 3-phosphate) by esterifying an acyl-group to the sn-2 position of the glycerol backbone. PA is then transferred to the inner mitochondrial membrane to continue cardiolipin synthesis. Fourth, magnesium-dependent phosphatidate cytidylyltransferase catalyzes the conversion of PA into CDP-diacylglycerol. Fifth, CDP-diacylglycerol--glycerol-3-phosphate 3-phosphatidyltransferase synthesizes phosphatidylglycerophosphate (PGP). Sixth, phosphatidylglycerophosphatase and protein-tyrosine phosphatase dephosphorylates PGP to form phosphatidylglycerol (PG). Last, cardiolipin synthase catalyzes the synthesis of cardiolipin by transferring a phosphatidyl group from a second CDP-diacylglycerol to PG. It requires a divalent metal cation cofactor.

Proteins
Glycerol-3-phosphate dehydrogenase [NAD(+)], cytoplasmic (GPD1, P21695); 1-Acyl-sn-glycerol-3-phosphate acyltransferase epsilon (AGPAT5, Q9NUQ2); Phosphatidate cytidylyltransferase 2 (CDS2, O95674); CDP-diacylglycerol--glycerol-3-phosphate 3-phosphatidyltransferase, mitochondrial (PGS1, Q32NB8); Phosphatidylglycerophosphatase and protein-tyrosine phosphatase 1 (PTPMT1, Q8WUK0); Cardiolipin synthase (CRLS1, Q9UJA2); Glycerol-3-phosphate acyltransferase

Genes in the diagram
GPAM

Metabolites
CDP-DG(25:0/25:0); Coenzyme A; Cytidine monophosphate; Cytidine triphosphate; Dihydroxyacetone phosphate; Eicosanoyl-CoA; Glycerol 3-phosphate; Hydrogen Ion; Isododecanoyl-CoA; LysoPA(i-12:0/0:0); NAD; NADH; PG(16:0/16:0); Phosphate; Pyrophosphate; Water

Reactions among these elements
1. Dihydroxyacetone phosphate + NADH => Glycerol 3-phosphate + NAD; enzyme: Glycerol-3-phosphate dehydrogenase [NAD(+)], cytoplasmic (GPD1)
2. Isododecanoyl-CoA + Glycerol 3-phosphate => Coenzyme A + LysoPA(i-12:0/0:0); enzyme: Glycerol-3-phosphate acyltransferase (GPAM)

References
PMID 16678169, PMID 21173190, PMID 22409430, PMID 18238778, PMID 24549054, PMID 7772607, PMID 14702039, PMID 17974005